inosine-5'-phosphate biosynthesis II in Limosilactobacillus vaginalis DSM 5837 = ATCC 49540
Subsystem of Generated by homology with MetaCyc database (JunGeng/Microbiota-D3), a genome-scale metabolic model of Limosilactobacillus vaginalis DSM 5837 = ATCC 49540. It holds 3 reactions and 3 genes.

reaction | equation | compartment | EC | gene rule | PMID
AIRCARBOXY-RXN: phosphoribosylaminoimidazole carboxylase | 5-amino-1-(5-phospho-D-ribosyl)imidazole-4-carboxylate + 2 H+ <-> 5-amino-1-(5-phospho-beta-D-ribosyl)imidazole + CO2 | system | 4.1.1.21 | WP_040530549.1 | -
SAICARSYN-RXN: phosphoribosylaminoimidazole-succinocarboxamide synthase;phosphoribosylamidoimidazole-succinocarboxamide synthetase | ATP + L-aspartate + 5-amino-1-(5-phospho-D-ribosyl)imidazole-4-carboxylate -> ADP + 5'-phosphoribosyl-4-(N-succinocarboxamide)-5-aminoimidazole + H+ + phosphate | system | 6.3.2.6 | purC | -
AICARSYN-RXN: adenylosuccinate lyase;SAICAR lyase;5'-phosphoribosyl-4-(N-succinocarboxamide)-5-aminoimidazole lyase | 5'-phosphoribosyl-4-(N-succinocarboxamide)-5-aminoimidazole <-> 5-amino-1-(5-phospho-D-ribosyl)imidazole-4-carboxamide + fumarate | system | 4.3.2.2 | WP_003717958.1 | -

Genes: WP_040530549.1, WP_003717958.1, purC